AGORA 1.03 Bacteroides ovatus SD CC 2a: Cell wall biosynthesis
Organism: Bacteroides ovatus SD CC 2a
30 reactions and 21 genes.

1. glucosamine-1-phosphate N-acetyltransferase, EC 2.3.1.157, 2.3.1.4
   Acetyl-CoA + D-Glucosamine 1-phosphate -> N-Acetyl-D-glucosamine 1-phosphate + Coenzyme A + proton  (cytosol)
   Genes: 702444.3.peg.4200

2. glutamine synthetase (uaaAgld), EC 6.3.1.2
   ATP + Ammonium + Undecaprenyl-diphospho-N-acetylmuramoyl-(N-acetylglucosamine)-L-alanyl-D-glutamyl-L-lysyl-D-alanyl-D-alanine -> ADP + proton + hydrogenphosphate + Undecaprenyl-diphospho-N-acetylmuramoyl-(N-acetylglucosamine)-L-alanyl-D-glutaminyl-L-lysyl-D-alanyl-D-alanine  (cytosol)
   Genes: 702444.3.peg.4033

3. phosphoglucosamine mutase, EC 5.4.2.10
   D-Glucosamine 1-phosphate <-> D-Glucosamine 6-phosphate  (cytosol)
   Genes: 702444.3.peg.546

4. DTDP-4-Dehydrorhamnose 3, 5-Epimerase, EC 5.1.3.13
   dTDP-4-dehydro-6-deoxy-alpha-D-glucose(2-) -> dTDP-4-dehydro-6-deoxy-L-mannose(2-)  (cytosol)
   Genes: 702444.3.peg.2517 and 702444.3.peg.2982

5. myristoyl-lipoteichoic acid synthesis (n=24), linked, N-acetylglucosamine substituted
   Myristoyllipoteichoic acid (n=24), linked, unsubstituted + 24 UDP-N-acetyl-alpha-D-glucosamine(2-) <-> 24 proton + Myristoyllipoteichoic acid (n=24), linked, N-acetyl-D-glucosamine + 24 UDP  (cytosol)
   Genes: 702444.3.peg.104 or 702444.3.peg.238

6. palmitoyl-lipoteichoic acid synthesis (n=24), linked, N-acetylglucosamine substituted
   Palmitoyllipoteichoic acid (n=24), linked, unsubstituted + 24 UDP-N-acetyl-alpha-D-glucosamine(2-) <-> 24 proton + Palmitoyllipoteichoic acid (n=24), linked, N-acetyl-D-glucosamine + 24 UDP  (cytosol)
   Genes: 702444.3.peg.104 or 702444.3.peg.238

7. stearoyl-lipoteichoic acid synthesis (n=24), linked, N-acetylglucosamine substituted
   Stearoyllipoteichoic acid (n=24), linked, unsubstituted + 24 UDP-N-acetyl-alpha-D-glucosamine(2-) <-> 24 proton + Stearoyllipoteichoic acid (n=24), linked, N-acetyl-D-glucosamine + 24 UDP  (cytosol)
   Genes: 702444.3.peg.104 or 702444.3.peg.238

8. anteisopentadecanoyl-lipoteichoic acid synthesis (n=24), linked, N-acetylglucosamine substituted
   Anteisopentadecanoyllipoteichoic acid (n=24), linked, unsubstituted + 24 UDP-N-acetyl-alpha-D-glucosamine(2-) <-> Anteisopentadecanoyllipoteichoic acid (n=24), linked, N-acetyl-D-glucosamine + 24 proton + 24 UDP  (cytosol)
   Genes: 702444.3.peg.104 or 702444.3.peg.238

9. anteisoheptadecanoyl-lipoteichoic acid synthesis (n=24), linked, N-acetylglucosamine substituted
   Anteisoheptadecanoyllipoteichoic acid (n=24), linked, unsubstituted + 24 UDP-N-acetyl-alpha-D-glucosamine(2-) <-> Anteisoheptadecanoyllipoteichoic acid (n=24), linked, N-acetyl-D-glucosamine + 24 proton + 24 UDP  (cytosol)
   Genes: 702444.3.peg.104 or 702444.3.peg.238

10. isotetradecanoyl-lipoteichoic acid synthesis (n=24), linked, N-acetylglucosamine substituted
   Isotetradecanoyllipoteichoic acid (n=24), linked, unsubstituted + 24 UDP-N-acetyl-alpha-D-glucosamine(2-) <-> 24 proton + Isotetradecanoyllipoteichoic acid (n=24), linked, N-acetyl-D-glucosamine + 24 UDP  (cytosol)
   Genes: 702444.3.peg.104 or 702444.3.peg.238

11. isopentadecanoyl-lipoteichoic acid synthesis (n=24), linked, N-acetylglucosamine substituted
   Isopentadecanoyllipoteichoic acid (n=24), linked, unsubstituted + 24 UDP-N-acetyl-alpha-D-glucosamine(2-) <-> 24 proton + Isopentadecanoyllipoteichoic acid (n=24), linked, N-acetyl-D-glucosamine + 24 UDP  (cytosol)
   Genes: 702444.3.peg.104 or 702444.3.peg.238

12. isohexadecanoyl-lipoteichoic acid synthesis (n=24), linked, N-acetylglucosamine substituted
   Isohexadecanoyllipoteichoic acid (n=24), linked, unsubstituted + 24 UDP-N-acetyl-alpha-D-glucosamine(2-) <-> 24 proton + Isohexadecanoyllipoteichoic acid (n=24), linked, N-acetyl-D-glucosamine + 24 UDP  (cytosol)
   Genes: 702444.3.peg.104 or 702444.3.peg.238

13. isoheptadecanoyl-lipoteichoic acid synthesis (n=24), linked, N-acetylglucosamine substituted
   Isoheptadecanoyllipoteichoic acid (n=24), linked, unsubstituted + 24 UDP-N-acetyl-alpha-D-glucosamine(2-) <-> 24 proton + Isoheptadecanoyllipoteichoic acid (n=24), linked, N-acetyl-D-glucosamine + 24 UDP  (cytosol)
   Genes: 702444.3.peg.104 or 702444.3.peg.238

14. teichuronic acid n=45 unlinked GalNAc-GlcA repeated
   45 UDP-N-acetyl-D-galactosamine(2-) + 45 UDP-D-glucuronate <-> 45 proton + teichuronic acid (GlcA + GalNac, 45 repeating unit) + 45 UDP + 45 UMP  (cytosol)
   Genes: 702444.3.peg.235

15. UDP-N-acetylenolpyruvoylglucosamine reductase, EC 1.3.1.98
   proton + Nicotinamide adenine dinucleotide phosphate - reduced + UDP-N-acetyl-3-O-(1-carboxyvinyl)-D-glucosamine -> Nicotinamide adenine dinucleotide phosphate + UDP-N-acetylmuramate  (cytosol)
   Genes: 702444.3.peg.1246

16. UDP-N-acetylmuramoyl-L-alanine synthetase, EC 6.3.2.8
   L-alanine + ATP + UDP-N-acetylmuramate -> ADP + proton + hydrogenphosphate + UDP-N-acetylmuramoyl-L-alanine  (cytosol)
   Genes: 702444.3.peg.3022

17. UDP-N-acetylmuramoyl-L-alanyl-D-glutamate synthetase, EC 6.3.2.9
   ATP + D-Glutamate + UDP-N-acetylmuramoyl-L-alanine -> ADP + proton + hydrogenphosphate + UDP-N-acetylmuramoyl-L-alanyl-D-glutamate  (cytosol)
   Genes: 702444.3.peg.3019

18. UDP-N-acetylmuramoyl-L-alanyl-D-glutamyl-meso-2,6-diaminopimelate synthetase, EC 6.3.2.13
   meso-2,6-Diaminoheptanedioate + ATP + UDP-N-acetylmuramoyl-L-alanyl-D-glutamate -> ADP + proton + hydrogenphosphate + UDP-N-acetylmuramoyl-L-alanyl-D-gamma-glutamyl-meso-2,6-diaminopimelate  (cytosol)
   Genes: 702444.3.peg.3017

19. UDP-N-acetylmuramoyl-L-alanyl-D-glutamyl-meso-2,6-diaminopimeloyl-D-alanyl-D-alanine synthetase, EC 6.3.2.10
   D-Alanyl-D-alanine + ATP + UDP-N-acetylmuramoyl-L-alanyl-D-gamma-glutamyl-meso-2,6-diaminopimelate -> ADP + proton + hydrogenphosphate + UDP-N-acetylmuramoyl-L-alanyl-D-glutamyl-meso-2,6-diaminopimeloyl-D-alanyl-D-alanine  (cytosol)
   Genes: 702444.3.peg.2491 or 702444.3.peg.2670

20. phospho-N-acetylmuramoyl-pentapeptide-transferase (meso-2,6-diaminopimelate), EC 2.7.8.13
   Undecaprenyl phosphate + UDP-N-acetylmuramoyl-L-alanyl-D-glutamyl-meso-2,6-diaminopimeloyl-D-alanyl-D-alanine -> Undecaprenyl-diphospho-N-acetylmuramoyl-L-alanyl-D-glutamyl-meso-2,6-diaminopimeloyl-D-alanyl-D-alanine + UMP  (cytosol)
   Genes: 702444.3.peg.3018

21. UDP-N-acetylglucosamine-N-acetylmuramyl-(pentapeptide)pyrophosphoryl-undecaprenol N-acetylglucosamine transferase, EC 2.4.1.227
   UDP-N-acetyl-alpha-D-glucosamine(2-) + Undecaprenyl-diphospho-N-acetylmuramoyl-L-alanyl-D-glutamyl-meso-2,6-diaminopimeloyl-D-alanyl-D-alanine -> proton + Undecaprenyl-diphospho-N-acetylmuramoyl-(N-acetylglucosamine)-L-ala-D-glu-meso-2,6-diaminopimeloyl-D-ala-D-ala + UDP  (cytosol)
   Genes: 702444.3.peg.3021

22. glutamine synthetase (uaagmda), EC 6.3.1.2
   ATP + Ammonium + Undecaprenyl-diphospho-N-acetylmuramoyl-(N-acetylglucosamine)-L-ala-D-glu-meso-2,6-diaminopimeloyl-D-ala-D-ala -> ADP + proton + hydrogenphosphate + Undecaprenyl-diphospho-N-acetylmuramoyl-(N-acetylglucosamine)-L-alanyl-D-glutaminyl-meso-2,6-diaminopimeloyl-D-alanyl-D-alanine  (cytosol)
   Genes: 702444.3.peg.4033

23. Peptidoglycan subunit synthesis
   Peptidoglycan polymer (n-1 subunits) + proton + Undecaprenyl-diphospho-N-acetylmuramoyl-(N-acetylglucosamine)-L-ala-D-glu-meso-2,6-diaminopimeloyl-D-ala-D-ala -> Peptidoglycan polymer (n subunits) + carbon dioxide + Undecaprenyl diphosphate  (cytosol)
   Genes: 702444.3.peg.2597 or 702444.3.peg.3645

24. undecaprenyl-diphosphatase
   Water + Undecaprenyl diphosphate -> proton + hydrogenphosphate + Undecaprenyl phosphate  (cytosol)
   Genes: 702444.3.peg.1286

25. UDP-N-acetylglucosamine:undecaprenylphosphate N-acetylglucosamine -1-phosphate transferase
   UDP-N-acetyl-alpha-D-glucosamine(2-) + Undecaprenyl phosphate -> UMP + Undecaprenyl diphospho N-acetyl-glucosamine  (cytosol)
   Genes: 702444.3.peg.104 or 702444.3.peg.238

26. phospho-N-acetylmuramoyl-pentapeptide-transferase (gamma-glutamate), EC 2.7.8.13
   UDP-N-acetylmuramoyl-L-alanyl-gamma-D-glutamyl-L-lysyl-D-alanyl-D-alanine + Undecaprenyl phosphate -> Undecaprenyl-diphospho-N-acetylmuramoyl-L-alanyl-gamma-D-glutamyl-L-lysyl-D-alanyl-D-alanine + UMP  (cytosol)
   Genes: 702444.3.peg.3018

27. UDP-N-acetylglucosamine-N-acetylmuramyl-(pentapeptide)pyrophosphoryl-undecaprenol N-acetylglucosamine transferase, EC 2.4.1.227
   Undecaprenyl-diphospho-N-acetylmuramoyl-L-alanyl-gamma-D-glutamyl-L-lysyl-D-alanyl-D-alanine + UDP-N-acetyl-alpha-D-glucosamine(2-) -> proton + Undecaprenyl-diphospho-N-acetylmuramoyl-(N-acetylglucosamine)-L-alanyl-gamma-D-glutamyl-L-lysyl-D-alanyl-D-alanine + UDP  (cytosol)
   Genes: 702444.3.peg.3021

28. glutamine synthetase (uaaGgla), EC 6.3.1.2, 6.3.5.-
   ATP + Ammonium + Undecaprenyl-diphospho-N-acetylmuramoyl-(N-acetylglucosamine)-L-alanyl-gamma-D-glutamyl-L-lysyl-D-alanyl-D-alanine -> ADP + proton + hydrogenphosphate + Undecaprenyl-diphospho-N-acetylmuramoyl-(N-acetylglucosamine)-L-alanyl-D-isoglutaminyl-L-lysyl-D-alanyl-D-alanine  (cytosol)
   Genes: 702444.3.peg.4033

29. Undecaprenyl diphosphate synthase, EC 2.5.1, 2.5.1.31, 2.5.1.
   Farnesyl diphosphate + 8 Isopentenyl diphosphate -> 8 Diphosphate + Undecaprenyl diphosphate  (cytosol)

30. URFGTT, EC 2.1.1.163, 2.1.1.201
   2-Octaprenyl-6-methoxy-1,4-benzoquinone + S-Adenosyl-L-methionine -> 2-Octaprenyl-3-methyl-6-methoxy-1,4-benzoquinone + S-Adenosyl-L-homocysteine + proton  (cytosol)
   Genes: 702444.3.peg.1278 or 702444.3.peg.3295

Genes: 702444.3.peg.104, 702444.3.peg.238, 702444.3.peg.4200, 702444.3.peg.4033, 702444.3.peg.3018, 702444.3.peg.2597, 702444.3.peg.3645, 702444.3.peg.546, 702444.3.peg.2517, 702444.3.peg.2982, 702444.3.peg.235, 702444.3.peg.3017, 702444.3.peg.3021, 702444.3.peg.3019, 702444.3.peg.3022, 702444.3.peg.1246, 702444.3.peg.1286, 702444.3.peg.2491, 702444.3.peg.2670, 702444.3.peg.1278, 702444.3.peg.3295